A KEGG organism pathway
Organism: Streptococcus agalactiae GD201008-001 (serotype Ia) (Prokaryotes > Bacteria > Bacilli > Streptococcus)
Projected from a reference pathway through KEGG orthologs, so not all of it need apply to this organism.

Reaction sequence 1:
1. Pyruvate + Thiamin diphosphate => 2-(alpha-Hydroxyethyl)thiamine diphosphate. Pyruvate + Thiamin diphosphate <=> 2-(alpha-Hydroxyethyl)thiamine diphosphate + CO2 (R00014, EC 1.2.4.1). Catalysed by pyruvate dehydrogenase E1 component subunit alpha: pdhA (A964_0881); pyruvate dehydrogenase E1 component subunit beta: pdhB (A964_0882).
2. 2-(alpha-Hydroxyethyl)thiamine diphosphate + Enzyme N6-(lipoyl)lysine <=> [Dihydrolipoyllysine-residue acetyltransferase] S-acetyldihydrolipoyllysine + Thiamin diphosphate (R03270, EC 1.2.4.1). Catalysed by pyruvate dehydrogenase E1 component subunit alpha: pdhA; pyruvate dehydrogenase E1 component subunit beta: pdhB.
3. [Dihydrolipoyllysine-residue acetyltransferase] S-acetyldihydrolipoyllysine <=> Acetyl-CoA + Enzyme N6-(dihydrolipoyl)lysine. Acetyl-CoA + Enzyme N6-(dihydrolipoyl)lysine <=> CoA + [Dihydrolipoyllysine-residue acetyltransferase] S-acetyldihydrolipoyllysine (R02569, EC 2.3.1.12). Catalysed by pyruvate dehydrogenase E2 component (dihydrolipoyllysine-residue acetyltransferase): aceF (A964_0883).
- Alternative to steps 1-3: Pyruvate => Acetyl-CoA. Pyruvate + CoA + NAD+ <=> Acetyl-CoA + CO2 + NADH + H+ (R00209, EC 1.2.1.104). Catalysed by pyruvate dehydrogenase E1 component subunit alpha: pdhA; pyruvate dehydrogenase E1 component subunit beta: pdhB; dihydrolipoyl dehydrogenase: pdhD (A964_0884); pyruvate dehydrogenase E2 component (dihydrolipoyllysine-residue acetyltransferase): aceF.
4. Enzyme N6-(dihydrolipoyl)lysine <=> Enzyme N6-(lipoyl)lysine. Enzyme N6-(dihydrolipoyl)lysine + NAD+ <=> Enzyme N6-(lipoyl)lysine + NADH + H+ (R07618, EC 1.8.1.4). Catalysed by dihydrolipoyl dehydrogenase: pdhD.

Name of this pathway: Citrate cycle (TCA cycle) - Streptococcus agalactiae GD201008-001 (serotype Ia)
KEGG pathway sgc00020
Class: Metabolism > Carbohydrate metabolism

The citrate cycle (TCA cycle, Krebs cycle) is an important aerobic pathway for the final steps of the oxidation of carbohydrates and fatty acids. The cycle starts with acetyl-CoA, the activated form of acetate, derived from glycolysis and pyruvate oxidation for carbohydrates and from beta oxidation of fatty acids. The two-carbon acetyl group in acetyl-CoA is transferred to the four-carbon compound of oxaloacetate to form the six-carbon compound of citrate. In a series of reactions two carbons in citrate are oxidized to CO2 and the reaction pathway supplies NADH for use in the oxidative phosphorylation and other metabolic processes. The pathway also supplies important precursor metabolites including 2-oxoglutarate. At the end of the cycle the remaining four-carbon part is transformed back to oxaloacetate. According to the genome sequence data, many organisms seem to lack genes for the full cycle, but contain genes for specific segments.

Modules complete in this genome:
- Pyruvate oxidation, pyruvate => acetyl-CoA (M00307)
